L-serine biosynthesis I in an organism or community that the file does not name
Subsystem of DL (cumbof/muODE), a genome-scale metabolic model of an organism or community that the file does not name. It holds 4 reactions and 2 genes.

1. O-phospho-L-serine phosphohydrolase, EC 3.1.3.3
   H2O + phosphoserine => Phosphate + L-Serine  (cytosol)
   Genes: CP102280_1_339

2. D-O-Phosphoserine phosphohydrolase, EC 3.1.3.3
   H2O + D-O-Phosphoserine => Phosphate + D-Serine  (cytosol)
   Genes: CP102280_1_339

3. 3-Phosphoserine:2-oxoglutarate aminotransferase, EC 2.6.1.52
   2-Oxoglutarate + phosphoserine <=> L-Glutamate + 3-Phosphonooxypyruvate  (cytosol)
   Genes: CP102280_1_1211

4. O-Phospho-4-hydroxy-L-threonine:2-oxoglutarate aminotransferase, EC 2.6.1.52
   2-Oxoglutarate + 4-(Phosphonooxy)-threonine <=> L-Glutamate + 2-Oxo-3-hydroxy-4-phosphobutanoate  (cytosol)
   Genes: CP102280_1_1211